A KEGG organism pathway
Organism: Curtobacterium sp. SGAir0471 (Prokaryotes > Bacteria > Actinomycetota > Curtobacterium)
Derived from the reference map by orthology, which does not show that the pathway is active here.

Genes
* C1N91_04620: single-stranded DNA-binding protein [K03111]
* C1N91_16390: single-stranded DNA-binding protein [K03111]
* C1N91_06570: DNA repair protein RecO [K03584]
* C1N91_10960: recombination protein RecR [K06187]
* recA (C1N91_05305): recombinase RecA [K03553]
* C1N91_08710: DNA polymerase I [K02335; EC 2.7.7.7]
* C1N91_08180: Holliday junction branch migration protein RuvA [K03550]
* C1N91_08185: Holliday junction branch migration DNA helicase RuvB [K03551; EC 5.6.2.4]
* C1N91_08175: crossover junction endodeoxyribonuclease RuvC [K01159; EC 3.1.21.10]
* C1N91_09935: ATP-dependent DNA helicase RecG [K03655; EC 5.6.2.4]
* C1N91_06310: DNA polymerase III subunit alpha [K02337; EC 2.7.7.7]
* C1N91_00010: DNA polymerase III subunit beta [K02338; EC 2.7.7.7]
* C1N91_10965: DNA polymerase III subunit gamma and tau [K02343; EC 2.7.7.7]
* C1N91_06445: DNA polymerase III subunit delta [K02340; EC 2.7.7.7]
* C1N91_10845: DNA polymerase III subunit delta' [K02341; EC 2.7.7.7]
* C1N91_03860: DNA polymerase III subunit epsilon [K02342; EC 2.7.7.7]
* C1N91_08515: DNA polymerase III subunit epsilon [K02342; EC 2.7.7.7]
* C1N91_08860: preprotein translocase subunit SecA [K04066; EC 5.6.2.4]

The pathway described above: Homologous recombination - Curtobacterium sp. SGAir0471
KEGG pathway cug03440
Class: Genetic Information Processing > Replication and repair

Homologous recombination (HR) is essential for the accurate repair of DNA double-strand breaks (DSBs), potentially lethal lesions. HR takes place in the late S-G2 phase of the cell cycle and involves the generation of a single-stranded region of DNA, followed by strand invasion, formation of a Holliday junction, DNA synthesis using the intact strand as a template, branch migration and resolution. It is investigated that RecA/Rad51 family proteins play a central role. The breast cancer susceptibility protein Brca2 and the RecQ helicase BLM (Bloom syndrome mutated) are tumor suppressors that maintain genome integrity, at least in part, through HR.
